Pathway: Metabolic pathways - Acidovorax sp. 1608163 (part 1 of 8)
KEGG pathway acio01100
Organism: Acidovorax sp. 1608163 (Prokaryotes > Bacteria > Betaproteobacteria > Acidovorax)
Projected from a reference pathway through KEGG orthologs, so not all of it need apply to this organism.
Only part of this genome's gene assignments is listed here.
Class: Pathway map

## Fatty acid biosynthesis, elongation (module M00083, complete in this genome)
1) Acetyl-[acyl-carrier protein] + Malonyl-[acyl-carrier protein] <=> Acetoacetyl-[acp]. Acetyl-[acyl-carrier protein] + Malonyl-[acyl-carrier protein] <=> Acetoacetyl-[acp] + CO2 + Acyl-carrier protein (R04355, EC 2.3.1.179, 2.3.1.41). Catalysed by 3-oxoacyl-[acyl-carrier-protein] synthase I: EAG14_04580, EAG14_18825; 3-oxoacyl-[acyl-carrier-protein] synthase II: EAG14_04595, fabF (EAG14_16650), fabF (EAG14_17930).
2) Acetoacetyl-[acp] <=> (3R)-3-Hydroxybutanoyl-[acyl-carrier protein]. (3R)-3-Hydroxybutanoyl-[acyl-carrier protein] + NADP+ <=> Acetoacetyl-[acp] + NADPH + H+ (R04533, EC 1.1.1.100). Catalysed by 3-oxoacyl-[acyl-carrier protein] reductase: fabG (EAG14_04590), EAG14_04710, EAG14_08560, EAG14_15165, fabG (EAG14_16660).
3) (3R)-3-Hydroxybutanoyl-[acyl-carrier protein] <=> But-2-enoyl-[acyl-carrier protein]. (3R)-3-Hydroxybutanoyl-[acyl-carrier protein] <=> But-2-enoyl-[acyl-carrier protein] + H2O (R04428, EC 4.2.1.59). Catalysed by 3-hydroxyacyl-[acyl-carrier protein] dehydratase / trans-2-decenoyl-[acyl-carrier protein] isomerase: fabA (EAG14_18830); 3-hydroxyacyl-[acyl-carrier-protein] dehydratase: fabZ (EAG14_06130).
4) But-2-enoyl-[acyl-carrier protein] <=> Butyryl-[acp]. Butyryl-[acp] + NAD+ <=> But-2-enoyl-[acyl-carrier protein] + NADH + H+ (R04429, EC 1.3.1.9). Catalysed by enoyl-[acyl-carrier protein] reductase I: fabI (EAG14_06735). Alternatively: Butyryl-[acp] + NADP+ <=> But-2-enoyl-[acyl-carrier protein] + NADPH + H+ (R04430, EC 1.3.1.10). Catalysed by enoyl-[acyl-carrier protein] reductase I: fabI.
5) Butyryl-[acp] + Malonyl-[acyl-carrier protein] <=> 3-Oxohexanoyl-[acp]. Butyryl-[acp] + Malonyl-[acyl-carrier protein] <=> 3-Oxohexanoyl-[acp] + CO2 + Acyl-carrier protein (R04952, EC 2.3.1.179, 2.3.1.41). Catalysed by 3-oxoacyl-[acyl-carrier-protein] synthase I: EAG14_04580, EAG14_18825; 3-oxoacyl-[acyl-carrier-protein] synthase II: EAG14_04595, fabF.
6) 3-Oxohexanoyl-[acp] <=> (3R)-3-Hydroxyhexanoyl-[acyl-carrier protein]. (3R)-3-Hydroxyhexanoyl-[acyl-carrier protein] + NADP+ <=> 3-Oxohexanoyl-[acp] + NADPH + H+ (R04953, EC 1.1.1.100). Catalysed by 3-oxoacyl-[acyl-carrier protein] reductase: fabG, EAG14_04710, EAG14_08560, EAG14_15165.
7) (3R)-3-Hydroxyhexanoyl-[acyl-carrier protein] <=> trans-Hex-2-enoyl-[acp]. (3R)-3-Hydroxyhexanoyl-[acyl-carrier protein] <=> trans-Hex-2-enoyl-[acp] + H2O (R04954, EC 4.2.1.59). Catalysed by 3-hydroxyacyl-[acyl-carrier protein] dehydratase / trans-2-decenoyl-[acyl-carrier protein] isomerase: fabA; 3-hydroxyacyl-[acyl-carrier-protein] dehydratase: fabZ.
8) trans-Hex-2-enoyl-[acp] <=> Hexanoyl-[acp]. Hexanoyl-[acp] + NAD+ <=> trans-Hex-2-enoyl-[acp] + NADH + H+ (R04955, EC 1.3.1.9). Catalysed by enoyl-[acyl-carrier protein] reductase I: fabI. Alternatively: Hexanoyl-[acp] + NADP+ <=> trans-Hex-2-enoyl-[acp] + NADPH + H+ (R04956, EC 1.3.1.10). Catalysed by enoyl-[acyl-carrier protein] reductase I: fabI.
9) Hexanoyl-[acp] + Malonyl-[acyl-carrier protein] <=> 3-Oxooctanoyl-[acp]. Hexanoyl-[acp] + Malonyl-[acyl-carrier protein] <=> 3-Oxooctanoyl-[acp] + CO2 + Acyl-carrier protein (R04957, EC 2.3.1.179, 2.3.1.41). Catalysed by 3-oxoacyl-[acyl-carrier-protein] synthase I: EAG14_04580, EAG14_18825; 3-oxoacyl-[acyl-carrier-protein] synthase II: EAG14_04595, fabF.
10) 3-Oxooctanoyl-[acp] <=> (3R)-3-Hydroxyoctanoyl-[acyl-carrier protein]. (3R)-3-Hydroxyoctanoyl-[acyl-carrier protein] + NADP+ <=> 3-Oxooctanoyl-[acp] + NADPH + H+ (R04536, EC 1.1.1.100). Catalysed by 3-oxoacyl-[acyl-carrier protein] reductase: fabG, EAG14_04710, EAG14_08560, EAG14_15165.
11) (3R)-3-Hydroxyoctanoyl-[acyl-carrier protein] <=> trans-Oct-2-enoyl-[acp]. (3R)-3-Hydroxyoctanoyl-[acyl-carrier protein] <=> trans-Oct-2-enoyl-[acp] + H2O (R04537, EC 4.2.1.59). Catalysed by 3-hydroxyacyl-[acyl-carrier protein] dehydratase / trans-2-decenoyl-[acyl-carrier protein] isomerase: fabA; 3-hydroxyacyl-[acyl-carrier-protein] dehydratase: fabZ.
12) trans-Oct-2-enoyl-[acp] <=> Octanoyl-[acp]. Octanoyl-[acp] + NAD+ <=> trans-Oct-2-enoyl-[acp] + NADH + H+ (R04958, EC 1.3.1.9). Catalysed by enoyl-[acyl-carrier protein] reductase I: fabI. Alternatively: Octanoyl-[acp] + NADP+ <=> trans-Oct-2-enoyl-[acp] + NADPH + H+ (R04959, EC 1.3.1.10). Catalysed by enoyl-[acyl-carrier protein] reductase I: fabI.
13) Octanoyl-[acp] + Malonyl-[acyl-carrier protein] <=> 3-Oxodecanoyl-[acp]. Octanoyl-[acp] + Malonyl-[acyl-carrier protein] <=> 3-Oxodecanoyl-[acp] + CO2 + Acyl-carrier protein (R04960, EC 2.3.1.179, 2.3.1.41). Catalysed by 3-oxoacyl-[acyl-carrier-protein] synthase I: EAG14_04580, EAG14_18825; 3-oxoacyl-[acyl-carrier-protein] synthase II: EAG14_04595, fabF.
14) 3-Oxodecanoyl-[acp] <=> (3R)-3-Hydroxydecanoyl-[acyl-carrier protein]. (3R)-3-Hydroxydecanoyl-[acyl-carrier protein] + NADP+ <=> 3-Oxodecanoyl-[acp] + NADPH (R04534, EC 1.1.1.100). Catalysed by 3-oxoacyl-[acyl-carrier protein] reductase: fabG, EAG14_04710, EAG14_08560, EAG14_15165.
15) (3R)-3-Hydroxydecanoyl-[acyl-carrier protein] <=> trans-Dec-2-enoyl-[acp]. (3R)-3-Hydroxydecanoyl-[acyl-carrier protein] <=> trans-Dec-2-enoyl-[acp] + H2O (R04535, EC 4.2.1.59). Catalysed by 3-hydroxyacyl-[acyl-carrier protein] dehydratase / trans-2-decenoyl-[acyl-carrier protein] isomerase: fabA; 3-hydroxyacyl-[acyl-carrier-protein] dehydratase: fabZ.
16) trans-Dec-2-enoyl-[acp] <=> Decanoyl-[acp]. Decanoyl-[acp] + NAD+ <=> trans-Dec-2-enoyl-[acp] + NADH + H+ (R04961, EC 1.3.1.9). Catalysed by enoyl-[acyl-carrier protein] reductase I: fabI. Alternatively: Decanoyl-[acp] + NADP+ <=> trans-Dec-2-enoyl-[acp] + NADPH + H+ (R04962, EC 1.3.1.10). Catalysed by enoyl-[acyl-carrier protein] reductase I: fabI.
17) Decanoyl-[acp] + Malonyl-[acyl-carrier protein] <=> 3-Oxododecanoyl-[acp]. Decanoyl-[acp] + Malonyl-[acyl-carrier protein] <=> 3-Oxododecanoyl-[acp] + CO2 + Acyl-carrier protein (R04963, EC 2.3.1.179, 2.3.1.41). Catalysed by 3-oxoacyl-[acyl-carrier-protein] synthase I: EAG14_04580, EAG14_18825; 3-oxoacyl-[acyl-carrier-protein] synthase II: EAG14_04595, fabF.
18) 3-Oxododecanoyl-[acp] <=> (3R)-3-Hydroxydodecanoyl-[acyl-carrier protein]. (3R)-3-Hydroxydodecanoyl-[acyl-carrier protein] + NADP+ <=> 3-Oxododecanoyl-[acp] + NADPH + H+ (R04964, EC 1.1.1.100). Catalysed by 3-oxoacyl-[acyl-carrier protein] reductase: fabG, EAG14_04710, EAG14_08560, EAG14_15165.
19) (3R)-3-Hydroxydodecanoyl-[acyl-carrier protein] <=> trans-Dodec-2-enoyl-[acp]. (3R)-3-Hydroxydodecanoyl-[acyl-carrier protein] <=> trans-Dodec-2-enoyl-[acp] + H2O (R04965, EC 4.2.1.59). Catalysed by 3-hydroxyacyl-[acyl-carrier protein] dehydratase / trans-2-decenoyl-[acyl-carrier protein] isomerase: fabA; 3-hydroxyacyl-[acyl-carrier-protein] dehydratase: fabZ.
20) trans-Dodec-2-enoyl-[acp] <=> Dodecanoyl-[acyl-carrier protein]. Dodecanoyl-[acyl-carrier protein] + NAD+ <=> trans-Dodec-2-enoyl-[acp] + NADH + H+ (R04724, EC 1.3.1.9). Catalysed by enoyl-[acyl-carrier protein] reductase I: fabI. Alternatively: Dodecanoyl-[acyl-carrier protein] + NADP+ <=> trans-Dodec-2-enoyl-[acp] + NADPH + H+ (R04725, EC 1.3.1.10). Catalysed by enoyl-[acyl-carrier protein] reductase I: fabI.
21) Dodecanoyl-[acyl-carrier protein] + Malonyl-[acyl-carrier protein] <=> 3-Oxotetradecanoyl-[acp]. Dodecanoyl-[acyl-carrier protein] + Malonyl-[acyl-carrier protein] <=> 3-Oxotetradecanoyl-[acp] + CO2 + Acyl-carrier protein (R04726, EC 2.3.1.179, 2.3.1.41). Catalysed by 3-oxoacyl-[acyl-carrier-protein] synthase I: EAG14_04580, EAG14_18825; 3-oxoacyl-[acyl-carrier-protein] synthase II: EAG14_04595, fabF.
22) 3-Oxotetradecanoyl-[acp] <=> (3R)-3-Hydroxytetradecanoyl-[acyl-carrier protein]. (3R)-3-Hydroxytetradecanoyl-[acyl-carrier protein] + NADP+ <=> 3-Oxotetradecanoyl-[acp] + NADPH + H+ (R04566, EC 1.1.1.100). Catalysed by 3-oxoacyl-[acyl-carrier protein] reductase: fabG, EAG14_04710, EAG14_08560, EAG14_15165.
23) (3R)-3-Hydroxytetradecanoyl-[acyl-carrier protein] <=> trans-Tetradec-2-enoyl-[acp]. (3R)-3-Hydroxytetradecanoyl-[acyl-carrier protein] <=> trans-Tetradec-2-enoyl-[acp] + H2O (R04568, EC 4.2.1.59). Catalysed by 3-hydroxyacyl-[acyl-carrier protein] dehydratase / trans-2-decenoyl-[acyl-carrier protein] isomerase: fabA; 3-hydroxyacyl-[acyl-carrier-protein] dehydratase: fabZ.
24) trans-Tetradec-2-enoyl-[acp] <=> Tetradecanoyl-[acp]. Tetradecanoyl-[acp] + NAD+ <=> trans-Tetradec-2-enoyl-[acp] + NADH + H+ (R04966, EC 1.3.1.9). Catalysed by enoyl-[acyl-carrier protein] reductase I: fabI. Alternatively: Tetradecanoyl-[acp] + NADP+ <=> trans-Tetradec-2-enoyl-[acp] + NADPH + H+ (R04967, EC 1.3.1.10). Catalysed by enoyl-[acyl-carrier protein] reductase I: fabI.
25) Tetradecanoyl-[acp] + Malonyl-[acyl-carrier protein] <=> 3-Oxohexadecanoyl-[acp]. Tetradecanoyl-[acp] + Malonyl-[acyl-carrier protein] <=> 3-Oxohexadecanoyl-[acp] + CO2 + Acyl-carrier protein (R04968, EC 2.3.1.179, 2.3.1.41). Catalysed by 3-oxoacyl-[acyl-carrier-protein] synthase I: EAG14_04580, EAG14_18825; 3-oxoacyl-[acyl-carrier-protein] synthase II: EAG14_04595, fabF.
26) 3-Oxohexadecanoyl-[acp] <=> (3R)-3-Hydroxypalmitoyl-[acyl-carrier protein]. (3R)-3-Hydroxypalmitoyl-[acyl-carrier protein] + NADP+ <=> 3-Oxohexadecanoyl-[acp] + NADPH + H+ (R04543, EC 1.1.1.100). Catalysed by 3-oxoacyl-[acyl-carrier protein] reductase: fabG, EAG14_04710, EAG14_08560, EAG14_15165.
27) (3R)-3-Hydroxypalmitoyl-[acyl-carrier protein] <=> trans-Hexadec-2-enoyl-[acp]. (3R)-3-Hydroxypalmitoyl-[acyl-carrier protein] <=> trans-Hexadec-2-enoyl-[acp] + H2O (R04544, EC 4.2.1.59). Catalysed by 3-hydroxyacyl-[acyl-carrier protein] dehydratase / trans-2-decenoyl-[acyl-carrier protein] isomerase: fabA; 3-hydroxyacyl-[acyl-carrier-protein] dehydratase: fabZ.
28) trans-Hexadec-2-enoyl-[acp] <=> Hexadecanoyl-[acp]. Hexadecanoyl-[acp] + NAD+ <=> trans-Hexadec-2-enoyl-[acp] + NADH + H+ (R04969, EC 1.3.1.9). Catalysed by enoyl-[acyl-carrier protein] reductase I: fabI. Alternatively: Hexadecanoyl-[acp] + NADP+ <=> trans-Hexadec-2-enoyl-[acp] + NADPH + H+ (R04970, EC 1.3.1.10). Catalysed by enoyl-[acyl-carrier protein] reductase I: fabI.

## beta-Oxidation (module M00087, complete in this genome)
1) Palmitoyl-CoA <=> trans-Hexadec-2-enoyl-CoA. Palmitoyl-CoA + FAD <=> trans-Hexadec-2-enoyl-CoA + FADH2 (R01279, EC 1.3.8.7). Catalysed by acyl-CoA dehydrogenase: EAG14_00810, EAG14_08975.
2) trans-Hexadec-2-enoyl-CoA <=> (S)-3-Hydroxyhexadecanoyl-CoA. (S)-3-Hydroxyhexadecanoyl-CoA <=> trans-Hexadec-2-enoyl-CoA + H2O (R04738, EC 4.2.1.17). Catalysed by enoyl-CoA hydratase: EAG14_15775.
3) (S)-3-Hydroxyhexadecanoyl-CoA <=> 3-Oxopalmitoyl-CoA. (S)-3-Hydroxyhexadecanoyl-CoA + NAD+ <=> 3-Oxopalmitoyl-CoA + NADH + H+ (R04737, EC 1.1.1.35). Catalysed by 3-hydroxyacyl-CoA dehydrogenase: EAG14_11695, EAG14_18385, EAG14_18550.
4) 3-Oxopalmitoyl-CoA <=> Tetradecanoyl-CoA + Acetyl-CoA. Tetradecanoyl-CoA + Acetyl-CoA <=> CoA + 3-Oxopalmitoyl-CoA (R03991, EC 2.3.1.16). Catalysed by acetyl-CoA acyltransferase: EAG14_18540.
5) Tetradecanoyl-CoA <=> trans-Tetradec-2-enoyl-CoA. Tetradecanoyl-CoA + FAD <=> trans-Tetradec-2-enoyl-CoA + FADH2 (R03990, EC 1.3.8.7). Catalysed by acyl-CoA dehydrogenase: EAG14_00810, EAG14_08975.
6) trans-Tetradec-2-enoyl-CoA <=> (S)-3-Hydroxytetradecanoyl-CoA. (S)-3-Hydroxytetradecanoyl-CoA <=> trans-Tetradec-2-enoyl-CoA + H2O (R04740, EC 4.2.1.17). Catalysed by enoyl-CoA hydratase: EAG14_15775.
7) (S)-3-Hydroxytetradecanoyl-CoA <=> 3-Oxotetradecanoyl-CoA. (S)-3-Hydroxytetradecanoyl-CoA + NAD+ <=> 3-Oxotetradecanoyl-CoA + NADH (R04739, EC 1.1.1.35). Catalysed by 3-hydroxyacyl-CoA dehydrogenase: EAG14_11695, EAG14_18385, EAG14_18550.
8) 3-Oxotetradecanoyl-CoA <=> Lauroyl-CoA + Acetyl-CoA. Lauroyl-CoA + Acetyl-CoA <=> CoA + 3-Oxotetradecanoyl-CoA (R03858, EC 2.3.1.16). Catalysed by acetyl-CoA acyltransferase: EAG14_18540.
9) Lauroyl-CoA <=> 2-trans-Dodecenoyl-CoA. Lauroyl-CoA + FAD <=> 2-trans-Dodecenoyl-CoA + FADH2 (R03857, EC 1.3.8.7). Catalysed by acyl-CoA dehydrogenase: EAG14_00810, EAG14_08975.
10) 2-trans-Dodecenoyl-CoA <=> (S)-3-Hydroxydodecanoyl-CoA. (S)-3-Hydroxydodecanoyl-CoA <=> 2-trans-Dodecenoyl-CoA + H2O (R04170, EC 4.2.1.17). Catalysed by enoyl-CoA hydratase: EAG14_15775.
11) (S)-3-Hydroxydodecanoyl-CoA <=> 3-Oxododecanoyl-CoA. (S)-3-Hydroxydodecanoyl-CoA + NAD+ <=> 3-Oxododecanoyl-CoA + NADH + H+ (R04741, EC 1.1.1.35). Catalysed by 3-hydroxyacyl-CoA dehydrogenase: EAG14_11695, EAG14_18385, EAG14_18550.
12) 3-Oxododecanoyl-CoA <=> Decanoyl-CoA + Acetyl-CoA. Decanoyl-CoA + Acetyl-CoA <=> CoA + 3-Oxododecanoyl-CoA (R04742, EC 2.3.1.16). Catalysed by acetyl-CoA acyltransferase: EAG14_18540.
13) Decanoyl-CoA <=> trans-Dec-2-enoyl-CoA. Decanoyl-CoA + FAD <=> trans-Dec-2-enoyl-CoA + FADH2 (R04754, EC 1.3.8.7). Catalysed by acyl-CoA dehydrogenase: EAG14_00810, EAG14_08975.
14) trans-Dec-2-enoyl-CoA <=> (S)-Hydroxydecanoyl-CoA. (S)-Hydroxydecanoyl-CoA <=> trans-Dec-2-enoyl-CoA + H2O (R04744, EC 4.2.1.17). Catalysed by enoyl-CoA hydratase: EAG14_15775.
15) (S)-Hydroxydecanoyl-CoA <=> 3-Oxodecanoyl-CoA. (S)-Hydroxydecanoyl-CoA + NAD+ <=> 3-Oxodecanoyl-CoA + NADH + H+ (R04743, EC 1.1.1.35). Catalysed by 3-hydroxyacyl-CoA dehydrogenase: EAG14_11695, EAG14_18385, EAG14_18550.
16) 3-Oxodecanoyl-CoA <=> Octanoyl-CoA + Acetyl-CoA. Octanoyl-CoA + Acetyl-CoA <=> CoA + 3-Oxodecanoyl-CoA (R03778, EC 2.3.1.16). Catalysed by acetyl-CoA acyltransferase: EAG14_18540.
17) Octanoyl-CoA <=> trans-Oct-2-enoyl-CoA. Octanoyl-CoA + FAD <=> trans-Oct-2-enoyl-CoA + FADH2 (R03777, EC 1.3.8.7). Catalysed by acyl-CoA dehydrogenase: EAG14_00810, EAG14_08975.
18) trans-Oct-2-enoyl-CoA <=> (S)-3-Hydroxyoctanoyl-CoA. (S)-3-Hydroxyoctanoyl-CoA <=> trans-Oct-2-enoyl-CoA + H2O (R04746, EC 4.2.1.17). Catalysed by enoyl-CoA hydratase: EAG14_15775.
19) (S)-3-Hydroxyoctanoyl-CoA <=> 3-Oxooctanoyl-CoA. (S)-3-Hydroxyoctanoyl-CoA + NAD+ <=> 3-Oxooctanoyl-CoA + NADH + H+ (R04745, EC 1.1.1.35). Catalysed by 3-hydroxyacyl-CoA dehydrogenase: EAG14_11695, EAG14_18385, EAG14_18550.
20) 3-Oxooctanoyl-CoA <=> Hexanoyl-CoA + Acetyl-CoA. Hexanoyl-CoA + Acetyl-CoA <=> CoA + 3-Oxooctanoyl-CoA (R04747, EC 2.3.1.16). Catalysed by acetyl-CoA acyltransferase: EAG14_18540.
21) Hexanoyl-CoA <=> trans-Hex-2-enoyl-CoA. Hexanoyl-CoA + FAD <=> trans-Hex-2-enoyl-CoA + FADH2 (R04751, EC 1.3.8.1, 1.3.8.7). Catalysed by butyryl-CoA dehydrogenase: EAG14_03050; acyl-CoA dehydrogenase: EAG14_00810, EAG14_08975.
22) trans-Hex-2-enoyl-CoA <=> (S)-Hydroxyhexanoyl-CoA. (S)-Hydroxyhexanoyl-CoA <=> trans-Hex-2-enoyl-CoA + H2O (R04749, EC 4.2.1.17). Catalysed by enoyl-CoA hydratase: EAG14_15775.
23) (S)-Hydroxyhexanoyl-CoA <=> 3-Oxohexanoyl-CoA. (S)-Hydroxyhexanoyl-CoA + NAD+ <=> 3-Oxohexanoyl-CoA + NADH + H+ (R04748, EC 1.1.1.35). Catalysed by 3-hydroxyacyl-CoA dehydrogenase: EAG14_11695, EAG14_18385, EAG14_18550.
24) 3-Oxohexanoyl-CoA <=> Butanoyl-CoA + Acetyl-CoA. Acetyl-CoA + Butanoyl-CoA <=> CoA + 3-Oxohexanoyl-CoA (R01177, EC 2.3.1.16, 2.3.1.9). Catalysed by acetyl-CoA C-acetyltransferase: EAG14_03030, EAG14_09955, EAG14_11510, EAG14_11690, EAG14_18380; acetyl-CoA acyltransferase: EAG14_18540.
25) Butanoyl-CoA <=> Crotonoyl-CoA. Butanoyl-CoA + FAD <=> FADH2 + Crotonoyl-CoA (R01175, EC 1.3.8.1, 1.3.8.7). Catalysed by butyryl-CoA dehydrogenase: EAG14_03050; acyl-CoA dehydrogenase: EAG14_00810, EAG14_08975.
26) Crotonoyl-CoA <=> (S)-3-Hydroxybutanoyl-CoA. (S)-3-Hydroxybutanoyl-CoA <=> Crotonoyl-CoA + H2O (R03026, EC 4.2.1.17). Catalysed by enoyl-CoA hydratase: EAG14_15775.
27) (S)-3-Hydroxybutanoyl-CoA <=> Acetoacetyl-CoA. (S)-3-Hydroxybutanoyl-CoA + NAD+ <=> Acetoacetyl-CoA + NADH + H+ (R01975, EC 1.1.1.35). Catalysed by 3-hydroxyacyl-CoA dehydrogenase: EAG14_11695, EAG14_18385, EAG14_18550.
28) Acetoacetyl-CoA <=> Acetyl-CoA. 2 Acetyl-CoA <=> CoA + Acetoacetyl-CoA (R00238, EC 2.3.1.16, 2.3.1.9). Catalysed by acetyl-CoA C-acetyltransferase: EAG14_03030, EAG14_09955, EAG14_11510, EAG14_11690, EAG14_18380; acetyl-CoA acyltransferase: EAG14_18540.

## Tetrahydrofolate biosynthesis, GTP => THF (module M00126, complete in this genome)
1) GTP <=> Formamidopyrimidine nucleoside triphosphate. GTP + H2O <=> Formamidopyrimidine nucleoside triphosphate (R00428, EC 3.5.4.16). Catalysed by GTP cyclohydrolase IA: EAG14_15665.
2) Formamidopyrimidine nucleoside triphosphate <=> 2,5-Diaminopyrimidine nucleoside triphosphate. Formamidopyrimidine nucleoside triphosphate + H2O <=> 2,5-Diaminopyrimidine nucleoside triphosphate + Formate (R05046, EC 3.5.4.16). Catalysed by GTP cyclohydrolase IA: EAG14_15665.
3) 2,5-Diaminopyrimidine nucleoside triphosphate <=> 2,5-Diamino-6-(5'-triphosphoryl-3',4'-trihydroxy-2'-oxopentyl)-amino-4-oxopyrimidine (R05048, EC 3.5.4.16). Catalysed by GTP cyclohydrolase IA: EAG14_15665.
4) 2,5-Diamino-6-(5'-triphosphoryl-3',4'-trihydroxy-2'-oxopentyl)-amino-4-oxopyrimidine <=> 7,8-Dihydroneopterin 3'-triphosphate. 7,8-Dihydroneopterin 3'-triphosphate + H2O <=> 2,5-Diamino-6-(5'-triphosphoryl-3',4'-trihydroxy-2'-oxopentyl)-amino-4-oxopyrimidine (R04639, EC 3.5.4.16). Catalysed by GTP cyclohydrolase IA: EAG14_15665.
5) 7,8-Dihydroneopterin 3'-triphosphate <=> Dihydroneopterin phosphate. 7,8-Dihydroneopterin 3'-triphosphate + H2O <=> Dihydroneopterin phosphate + Diphosphate (R04638, EC 3.6.1.67). Catalysed by dihydroneopterin triphosphate diphosphatase: EAG14_15685.
6) Dihydroneopterin phosphate <=> 7,8-Dihydroneopterin. Reaction R04621.
* Alternative to steps 5-6: 7,8-Dihydroneopterin 3'-triphosphate <=> 7,8-Dihydroneopterin. 7,8-Dihydroneopterin 3'-triphosphate + 3 H2O <=> 7,8-Dihydroneopterin + 3 Orthophosphate (R04620, EC 3.1.3.1). Catalysed by alkaline phosphatase D: EAG14_05635, EAG14_17090.
7) 7,8-Dihydroneopterin <=> 6-(Hydroxymethyl)-7,8-dihydropterin. 7,8-Dihydroneopterin <=> Glycolaldehyde + 6-(Hydroxymethyl)-7,8-dihydropterin (R03504, EC 4.1.2.25). Catalysed by 7,8-dihydroneopterin aldolase/epimerase/oxygenase: EAG14_19060.
8) 6-(Hydroxymethyl)-7,8-dihydropterin <=> 6-Hydroxymethyl-7,8-dihydropterin diphosphate. ATP + 6-(Hydroxymethyl)-7,8-dihydropterin <=> AMP + 6-Hydroxymethyl-7,8-dihydropterin diphosphate (R03503, EC 2.7.6.3). Catalysed by 2-amino-4-hydroxy-6-hydroxymethyldihydropteridine diphosphokinase: folK (EAG14_13490).
9) From the product of step 7: 6-(Hydroxymethyl)-7,8-dihydropterin <=> Dihydropteroate. 6-(Hydroxymethyl)-7,8-dihydropterin + 4-Aminobenzoate <=> Dihydropteroate + H2O (R03066, EC 2.5.1.15). Catalysed by dihydropteroate synthase: folP (EAG14_06200).
10) From the product of step 8: 6-Hydroxymethyl-7,8-dihydropterin diphosphate <=> Dihydropteroate. 6-Hydroxymethyl-7,8-dihydropterin diphosphate + 4-Aminobenzoate <=> Diphosphate + Dihydropteroate (R03067, EC 2.5.1.15). Catalysed by dihydropteroate synthase: folP.
11) Dihydropteroate <=> Dihydrofolate. ATP + Dihydropteroate + L-Glutamate <=> ADP + Orthophosphate + Dihydrofolate (R02237, EC 6.3.2.12, 6.3.2.17). Catalysed by dihydrofolate synthase / folylpolyglutamate synthase: EAG14_07395.
12) Dihydrofolate <=> Tetrahydrofolate. Tetrahydrofolate + NAD+ <=> Dihydrofolate + NADH + H+ (R00936, EC 1.5.1.3). Catalysed by dihydrofolate reductase: EAG14_05850. Alternatively: Tetrahydrofolate + NADP+ <=> Dihydrofolate + NADPH + H+ (R00939, EC 1.5.1.3). Catalysed by dihydrofolate reductase: EAG14_05850.

## De novo purine biosynthesis, PRPP + glutamine => IMP (module M00048, complete in this genome)
1) 5-Phospho-alpha-D-ribose 1-diphosphate + L-Glutamine <=> 5-Phosphoribosylamine. 5-Phosphoribosylamine + Diphosphate + L-Glutamate <=> L-Glutamine + 5-Phospho-alpha-D-ribose 1-diphosphate + H2O (R01072, EC 2.4.2.14). Catalysed by amidophosphoribosyltransferase: EAG14_07410.
2) 5-Phosphoribosylamine <=> 5'-Phosphoribosylglycinamide. ATP + 5-Phosphoribosylamine + Glycine <=> ADP + Orthophosphate + 5'-Phosphoribosylglycinamide (R04144, EC 6.3.4.13). Catalysed by phosphoribosylamine---glycine ligase: purD (EAG14_09295).
3) 5'-Phosphoribosylglycinamide <=> 5'-Phosphoribosyl-N-formylglycinamide. 10-Formyltetrahydrofolate + 5'-Phosphoribosylglycinamide <=> Tetrahydrofolate + 5'-Phosphoribosyl-N-formylglycinamide (R04325, EC 2.1.2.2). Catalysed by phosphoribosylglycinamide formyltransferase 1: EAG14_15030. Alternatively: Formate + ATP + 5'-Phosphoribosylglycinamide <=> ADP + Orthophosphate + 5'-Phosphoribosyl-N-formylglycinamide (R06974, EC 6.3.1.21). Catalysed by phosphoribosylglycinamide formyltransferase 2: EAG14_19210.
4) 5'-Phosphoribosyl-N-formylglycinamide <=> 2-(Formamido)-N1-(5'-phosphoribosyl)acetamidine. ATP + 5'-Phosphoribosyl-N-formylglycinamide + L-Glutamine + H2O <=> ADP + Orthophosphate + 2-(Formamido)-N1-(5'-phosphoribosyl)acetamidine + L-Glutamate (R04463, EC 6.3.5.3). Catalysed by phosphoribosylformylglycinamidine synthase: EAG14_08790.
5) 2-(Formamido)-N1-(5'-phosphoribosyl)acetamidine <=> Aminoimidazole ribotide. ATP + 2-(Formamido)-N1-(5'-phosphoribosyl)acetamidine <=> ADP + Orthophosphate + Aminoimidazole ribotide (R04208, EC 6.3.3.1). Catalysed by phosphoribosylformylglycinamidine cyclo-ligase: EAG14_13510.
6) Aminoimidazole ribotide <=> 5-Carboxyamino-1-(5-phospho-D-ribosyl)imidazole. ATP + Aminoimidazole ribotide + HCO3- <=> ADP + Orthophosphate + 5-Carboxyamino-1-(5-phospho-D-ribosyl)imidazole (R07404, EC 6.3.4.18). Catalysed by 5-(carboxyamino)imidazole ribonucleotide synthase: EAG14_01440.
7) 5-Carboxyamino-1-(5-phospho-D-ribosyl)imidazole <=> 1-(5-Phospho-D-ribosyl)-5-amino-4-imidazolecarboxylate (R07405, EC 5.4.99.18). Catalysed by 5-(carboxyamino)imidazole ribonucleotide mutase: purE (EAG14_01445).
8) 1-(5-Phospho-D-ribosyl)-5-amino-4-imidazolecarboxylate <=> 1-(5'-Phosphoribosyl)-5-amino-4-(N-succinocarboxamide)-imidazole. ATP + 1-(5-Phospho-D-ribosyl)-5-amino-4-imidazolecarboxylate + L-Aspartate <=> ADP + Orthophosphate + 1-(5'-Phosphoribosyl)-5-amino-4-(N-succinocarboxamide)-imidazole (R04591, EC 6.3.2.6). Catalysed by phosphoribosylaminoimidazole-succinocarboxamide synthase: EAG14_01455.
9) 1-(5'-Phosphoribosyl)-5-amino-4-(N-succinocarboxamide)-imidazole <=> 1-(5'-Phosphoribosyl)-5-amino-4-imidazolecarboxamide. 1-(5'-Phosphoribosyl)-5-amino-4-(N-succinocarboxamide)-imidazole <=> Fumarate + 1-(5'-Phosphoribosyl)-5-amino-4-imidazolecarboxamide (R04559, EC 4.3.2.2). Catalysed by adenylosuccinate lyase: EAG14_00150.
10) 1-(5'-Phosphoribosyl)-5-amino-4-imidazolecarboxamide <=> 1-(5'-Phosphoribosyl)-5-formamido-4-imidazolecarboxamide. 10-Formyltetrahydrofolate + 1-(5'-Phosphoribosyl)-5-amino-4-imidazolecarboxamide <=> Tetrahydrofolate + 1-(5'-Phosphoribosyl)-5-formamido-4-imidazolecarboxamide (R04560, EC 2.1.2.3). Catalysed by phosphoribosylaminoimidazolecarboxamide formyltransferase / IMP cyclohydrolase: purH (EAG14_17110).
11) 1-(5'-Phosphoribosyl)-5-formamido-4-imidazolecarboxamide <=> IMP. IMP + H2O <=> 1-(5'-Phosphoribosyl)-5-formamido-4-imidazolecarboxamide (R01127, EC 3.5.4.10). Catalysed by phosphoribosylaminoimidazolecarboxamide formyltransferase / IMP cyclohydrolase: purH.

## Valine/isoleucine biosynthesis, pyruvate => valine / 2-oxobutanoate => isoleucine (module M00019, complete in this genome)
1) Pyruvate <=> (S)-2-Acetolactate. (S)-2-Acetolactate + CO2 <=> 2 Pyruvate (R00226, EC 2.2.1.6). Catalysed by acetolactate synthase I/II/III large subunit: EAG14_08655, EAG14_16775; acetolactate synthase I/III small subunit: ilvN (EAG14_08660).
2) (S)-2-Acetolactate <=> 3-Hydroxy-3-methyl-2-oxobutanoic acid (R05071, EC 1.1.1.86). Catalysed by ketol-acid reductoisomerase: ilvC (EAG14_08665).
3) 3-Hydroxy-3-methyl-2-oxobutanoic acid => (R)-2,3-Dihydroxy-3-methylbutanoate. (R)-2,3-Dihydroxy-3-methylbutanoate + NADP+ <=> 3-Hydroxy-3-methyl-2-oxobutanoic acid + NADPH + H+ (R04440, EC 1.1.1.86). Catalysed by ketol-acid reductoisomerase: ilvC.
* Alternative to steps 2-3: (S)-2-Acetolactate => (R)-2,3-Dihydroxy-3-methylbutanoate. (R)-2,3-Dihydroxy-3-methylbutanoate + NADP+ <=> (S)-2-Acetolactate + NADPH + H+ (R04439, EC 1.1.1.86). Catalysed by ketol-acid reductoisomerase: ilvC.
4) (R)-2,3-Dihydroxy-3-methylbutanoate <=> 3-Methyl-2-oxobutanoic acid. (R)-2,3-Dihydroxy-3-methylbutanoate <=> 3-Methyl-2-oxobutanoic acid + H2O (R04441, EC 4.2.1.9). Catalysed by dihydroxy-acid dehydratase: EAG14_07835.
5) 3-Methyl-2-oxobutanoic acid <=> L-Valine. L-Valine + 2-Oxoglutarate <=> 3-Methyl-2-oxobutanoic acid + L-Glutamate (R01214, EC 2.6.1.42). Catalysed by branched-chain amino acid aminotransferase: EAG14_20580.
6) New starting compound: 2-Oxobutanoate <=> (S)-2-Aceto-2-hydroxybutanoate. Pyruvate + 2-Oxobutanoate <=> (S)-2-Aceto-2-hydroxybutanoate + CO2 (R08648, EC 2.2.1.6). Catalysed by acetolactate synthase I/II/III large subunit: EAG14_08655, EAG14_16775; acetolactate synthase I/III small subunit: ilvN.
7) (S)-2-Aceto-2-hydroxybutanoate <=> (R)-3-Hydroxy-3-methyl-2-oxopentanoate (R05069, EC 1.1.1.86). Catalysed by ketol-acid reductoisomerase: ilvC.
8) (R)-3-Hydroxy-3-methyl-2-oxopentanoate => (R)-2,3-Dihydroxy-3-methylpentanoate. (R)-2,3-Dihydroxy-3-methylpentanoate + NADP+ <=> (R)-3-Hydroxy-3-methyl-2-oxopentanoate + NADPH + H+ (R05068, EC 1.1.1.86). Catalysed by ketol-acid reductoisomerase: ilvC.
9) (R)-2,3-Dihydroxy-3-methylpentanoate <=> (S)-3-Methyl-2-oxopentanoic acid. (R)-2,3-Dihydroxy-3-methylpentanoate <=> (S)-3-Methyl-2-oxopentanoic acid + H2O (R05070, EC 4.2.1.9). Catalysed by dihydroxy-acid dehydratase: EAG14_07835.
10) (S)-3-Methyl-2-oxopentanoic acid <=> L-Isoleucine. L-Isoleucine + 2-Oxoglutarate <=> (S)-3-Methyl-2-oxopentanoic acid + L-Glutamate (R02199, EC 2.6.1.42). Catalysed by branched-chain amino acid aminotransferase: EAG14_20580.

## Glycolysis (Embden-Meyerhof pathway), glucose => pyruvate (module M00001, complete in this genome)
1) alpha-D-Glucose <=> alpha-D-Glucose 6-phosphate. ATP + alpha-D-Glucose <=> ADP + alpha-D-Glucose 6-phosphate (R01786, EC 2.7.1.2). Catalysed by glucokinase: glk (EAG14_17875).
2) alpha-D-Glucose 6-phosphate <=> D-Fructose 6-phosphate (R13199, EC 5.3.1.9). Catalysed by glucose-6-phosphate isomerase: EAG14_17860.
3) D-Fructose 6-phosphate <=> D-Fructose 1,6-bisphosphate. ATP + D-Fructose 6-phosphate <=> ADP + D-Fructose 1,6-bisphosphate (R00756, EC 2.7.1.11). Catalysed by 6-phosphofructokinase 2: EAG14_01975.
4) D-Fructose 1,6-bisphosphate <=> Glycerone phosphate + D-Glyceraldehyde 3-phosphate (R01068, EC 4.1.2.13). Catalysed by fructose-bisphosphate aldolase, class II: EAG14_01340.
5) Glycerone phosphate <=> D-Glyceraldehyde 3-phosphate. D-Glyceraldehyde 3-phosphate <=> Glycerone phosphate (R01015, EC 5.3.1.1). Catalysed by triosephosphate isomerase (TIM): EAG14_04955.
6) D-Glyceraldehyde 3-phosphate <=> 3-Phospho-D-glyceroyl phosphate. D-Glyceraldehyde 3-phosphate + Orthophosphate + NAD+ <=> 3-Phospho-D-glyceroyl phosphate + NADH + H+ (R01061, EC 1.2.1.12). Catalysed by glyceraldehyde 3-phosphate dehydrogenase (phosphorylating): gap (EAG14_01285).
7) 3-Phospho-D-glyceroyl phosphate <=> 3-Phospho-D-glycerate. ATP + 3-Phospho-D-glycerate <=> ADP + 3-Phospho-D-glyceroyl phosphate (R01512, EC 2.7.2.3). Catalysed by phosphoglycerate kinase: EAG14_00390.
8) 3-Phospho-D-glycerate <=> 2-Phospho-D-glycerate. 2-Phospho-D-glycerate <=> 3-Phospho-D-glycerate (R01518, EC 5.4.2.11). Catalysed by 2,3-bisphosphoglycerate-dependent phosphoglycerate mutase: EAG14_15950; 2,3-bisphosphoglycerate-dependent phosphoglycerate mutase: EAG14_15635, EAG14_19075.
9) 2-Phospho-D-glycerate <=> Phosphoenolpyruvate. 2-Phospho-D-glycerate <=> Phosphoenolpyruvate + H2O (R00658, EC 4.2.1.11). Catalysed by enolase 1/2/3: EAG14_05225.
10) Phosphoenolpyruvate <=> Pyruvate. ATP + Pyruvate <=> ADP + Phosphoenolpyruvate (R00200, EC 2.7.1.40). Catalysed by pyruvate kinase: pyk (EAG14_01315).

## Lysine biosynthesis, succinyl-DAP pathway, aspartate => lysine (module M00016, complete in this genome)
1) L-Aspartate <=> 4-Phospho-L-aspartate. ATP + L-Aspartate <=> ADP + 4-Phospho-L-aspartate (R00480, EC 2.7.2.4). Catalysed by aspartate kinase: EAG14_10630.
2) 4-Phospho-L-aspartate <=> L-Aspartate 4-semialdehyde. L-Aspartate 4-semialdehyde + Orthophosphate + NADP+ <=> 4-Phospho-L-aspartate + NADPH + H+ (R02291, EC 1.2.1.11). Catalysed by aspartate-semialdehyde dehydrogenase: asd (EAG14_16480).
3) L-Aspartate 4-semialdehyde <=> (2S,4S)-4-Hydroxy-2,3,4,5-tetrahydrodipicolinate. L-Aspartate 4-semialdehyde + Pyruvate <=> (2S,4S)-4-Hydroxy-2,3,4,5-tetrahydrodipicolinate + H2O (R10147, EC 4.3.3.7). Catalysed by 4-hydroxy-tetrahydrodipicolinate synthase: EAG14_05290.
4) (2S,4S)-4-Hydroxy-2,3,4,5-tetrahydrodipicolinate <=> 2,3,4,5-Tetrahydrodipicolinate. 2,3,4,5-Tetrahydrodipicolinate + NAD+ + H2O <=> (2S,4S)-4-Hydroxy-2,3,4,5-tetrahydrodipicolinate + NADH + H+ (R04198, EC 1.17.1.8). Catalysed by 4-hydroxy-tetrahydrodipicolinate reductase: EAG14_01490. Alternatively: 2,3,4,5-Tetrahydrodipicolinate + NADP+ + H2O <=> (2S,4S)-4-Hydroxy-2,3,4,5-tetrahydrodipicolinate + NADPH + H+ (R04199, EC 1.17.1.8). Catalysed by 4-hydroxy-tetrahydrodipicolinate reductase: EAG14_01490.
